Tetracycline biosynthesis in Bacillus anthracis (strain A0248)
Subsystem of Path2Models BMID000000141854, a genome-scale metabolic model of Bacillus anthracis (strain A0248). It holds 1 reaction and 6 genes.
The model assigns no subsystems; reactions are grouped by the KEGG pathway of their KEGG reaction, so a group may be only a fragment of its pathway. Arrows are two-way because the pipeline did not curate directions.

- H(+) + malonyl-CoA(5-) + ADP + phosphate ⇌ acetyl-CoA(4-) + ATP + bicarbonate in the intracellular. Acetyl-CoA:carbon-dioxide ligase (ADP-forming) (EC 6.4.1.2), encoded by BAA_2607 or BAA_2608 or BAA_4425 or BAA_4426 or BAA_4856 or BAA_4857.